Terpenoid backbone biosynthesis in Mobiluncus mulieris ATCC 35243
Subsystem of AGORA2 Mobiluncus mulieris ATCC 35243, a genome-scale metabolic model of Mobiluncus mulieris ATCC 35243, version 2.01. It holds 15 reactions and 8 genes.
Reactions are grouped by the subsystem they have in other AGORA2 strains.

reaction | equation | compartment | EC | gene rule | PMID
DXPS: 1-deoxy-D-xylulose 5-phosphate synthase | Glyceraldehyde 3-phosphate + proton + Pyruvate -> Carbon dioxide + 1-deoxy-D-xylulose 5-phosphate | cytoplasm | 4.1.3.37 | HMPREF0577_RS04200 | -
DXPRIr: 1-deoxy-D-xylulose reductoisomerase, reversible | 1-deoxy-D-xylulose 5-phosphate + proton + Nicotinamide adenine dinucleotide phosphate - reduced <-> 2-C-methyl-D-erythritol 4-phosphate + Nicotinamide adenine dinucleotide phosphate | cytoplasm | 1.1.1.267 | HMPREF0577_RS06095 | -
MEPCT: 2-C-methyl-D-erythritol 4-phosphate cytidylyltransferase | 2-C-methyl-D-erythritol 4-phosphate + CTP + proton -> 4-(cytidine 5-diphospho)-2-C-methyl-D-erythritol + Diphosphate | cytoplasm | 2.7.7.60 | HMPREF0577_RS09935 | -
CDPMEK: 4-(cytidine 5-diphospho)-2-C-methyl-D-erythritol kinase | 4-(cytidine 5-diphospho)-2-C-methyl-D-erythritol + ATP -> 2-phospho-4-(cytidine 5-diphospho)-2-C-methyl-D-erythritol + ADP + proton | cytoplasm | 2.7.1.148 | HMPREF0577_RS07905 | -
MECDPS: 2-C-methyl-D-erythritol 2,4-cyclodiphosphate synthase | 2-phospho-4-(cytidine 5-diphospho)-2-C-methyl-D-erythritol -> 2-C-methyl-D-erythritol 2,4-cyclodiphosphate + CMP | cytoplasm | 4.6.1.12 | HMPREF0577_RS09920 | -
MECDPDH2: 2C-methyl-D-erythritol 2,4 cyclodiphosphate dehydratase | 2-C-methyl-D-erythritol 2,4-cyclodiphosphate + Nicotinamide adenine dinucleotide - reduced -> 1-hydroxy-2-methyl-2-(E)-butenyl 4-diphosphate + Water + Nicotinamide adenine dinucleotide | cytoplasm | 1.17.7.1 | HMPREF0577_RS06085 | -
DMPPS: 1-hydroxy-2-methyl-2-(E)-butenyl 4-diphosphate reductase (dmpp) | 1-hydroxy-2-methyl-2-(E)-butenyl 4-diphosphate + proton + Nicotinamide adenine dinucleotide - reduced -> Dimethylallyl diphosphate + Water + Nicotinamide adenine dinucleotide | cytoplasm | 1.17.1.2 | HMPREF0577_RS09290 | -
DMPPS2r: 4-hydroxy-3-methylbut-2-enyl diphosphate reductase (NADP), reversible | 1-hydroxy-2-methyl-2-(E)-butenyl 4-diphosphate + proton + Nicotinamide adenine dinucleotide phosphate - reduced <-> Dimethylallyl diphosphate + Water + Nicotinamide adenine dinucleotide phosphate | cytoplasm | 1.17.1.2 | HMPREF0577_RS09290 | -
IPDPS: 1-hydroxy-2-methyl-2-(E)-butenyl 4-diphosphate reductase (ipdp) | 1-hydroxy-2-methyl-2-(E)-butenyl 4-diphosphate + proton + Nicotinamide adenine dinucleotide - reduced -> Water + Isopentenyl diphosphate + Nicotinamide adenine dinucleotide | cytoplasm | 1.17.1.2 | HMPREF0577_RS09290 | -
GGTT: geranylgeranyltranstransferase | 2-trans,6-trans,10-trans-geranylgeranyl diphosphate(3-) + Isopentenyl diphosphate -> all-trans-Pentaprenyl diphosphate + Diphosphate | cytoplasm | 2.5.1.81 | HMPREF0577_RS00265 | -
PPTT: trans-pentaprenyltranstransferase | Isopentenyl diphosphate + all-trans-Pentaprenyl diphosphate -> all-trans-Hexaprenyl diphosphate + Diphosphate | cytoplasm | 2.5.1.90 | HMPREF0577_RS00265 | -
HEXTT: trans-hexaprenyltranstransferase | all-trans-Hexaprenyl diphosphate + Isopentenyl diphosphate -> all-trans-Heptaprenyl diphosphate + Diphosphate | cytoplasm | 2.5.1.30 | HMPREF0577_RS00265 | -
HETT: all-trans-Heptaprenyltransferase | all-trans-Heptaprenyl diphosphate + Isopentenyl diphosphate -> all-trans-Octaprenyl diphosphate + Diphosphate | cytoplasm | 2.5.1.90 | HMPREF0577_RS00265 | -
OCTT: All-trans-Octaprenyltransferase | Isopentenyl diphosphate + all-trans-Octaprenyl diphosphate -> all-trans-Nonaprenyl diphosphate; solanesyl diphosphate + Diphosphate | cytoplasm | - | HMPREF0577_RS00265 | -
IPDPS2: isopentenyl-diphosphateNAD(P)+ oxidoreductase | 1-hydroxy-2-methyl-2-(E)-butenyl 4-diphosphate + proton + Nicotinamide adenine dinucleotide phosphate - reduced -> Water + Isopentenyl diphosphate + Nicotinamide adenine dinucleotide phosphate | cytoplasm | 1.17.1.2 | HMPREF0577_RS09290 | -